Pentose and glucuronate interconversions in an organism or community that the file does not name
Subsystem of bin46.mdl (vicru93/Community-scale-metabolic-modelling-in-AD), a genome-scale metabolic model of an organism or community that the file does not name. It holds 17 reactions and 45 genes.
The model file names no subsystems; reactions are grouped by the subsystem or pathway that their identifiers have in BiGG, VMH, KEGG or MetaCyc, so a group may be only a fragment of its pathway.

1. UDP-glucose:NAD+ 6-oxidoreductase, EC 1.1.1.22
   H2O + 2 NAD + UDP-glucose <-> 2 NADH + 3 H+ + UDPglucuronate  (cytosol)
   Genes: bin46.fa_assembly.RAST.CDS.3709 and bin46.fa_assembly.RAST.CDS.3709_mRNA

2. ATP:D-ribulose 5-phosphotransferase, EC 2.7.1.16, 2.7.1.47
   ATP + D-Ribulose -> ADP + H+ + D-Ribulose5-phosphate  (cytosol)
   Genes: bin46.fa_assembly.RAST.CDS.885_mRNA and bin46.fa_assembly.RAST.CDS.885

3. 5-Dehydro-4-deoxy-D-glucuronate ketol-isomerase, EC 5.3.1.17
   5-Dehydro-4-deoxy-D-glucuronate <-> 2,5-Diketo-3-deoxy-D-gluconate  (cytosol)
   Genes: bin46.fa_assembly.RAST.CDS.3256_mRNA and bin46.fa_assembly.RAST.CDS.3256

4. 2-Dehydro-3-deoxy-D-gluconate:NAD+ 5-oxidoreductase, EC 1.1.1.127, 1.1.1.125
   NAD + 2-keto-3-deoxygluconate <-> NADH + H+ + 2,5-Diketo-3-deoxy-D-gluconate  (cytosol)
   Genes: bin46.fa_assembly.RAST.CDS.3257

5. D-xylose aldose-ketose-isomerase, EC 5.3.1.5
   Xylose <-> D-Lyxulose  (cytosol)
   Genes: bin46.fa_assembly.RAST.CDS.1953 and bin46.fa_assembly.RAST.CDS.1258

6. ATP:D-xylulose 5-phosphotransferase, EC 2.7.1.17
   ATP + D-Lyxulose -> ADP + H+ + D-Xylulose5-phosphate  (cytosol)
   Genes: bin46.fa_assembly.RAST.CDS.1225_mRNA and bin46.fa_assembly.RAST.CDS.128_mRNA and bin46.fa_assembly.RAST.CDS.1206 and bin46.fa_assembly.RAST.CDS.1206_mRNA and bin46.fa_assembly.RAST.CDS.1616_mRNA and bin46.fa_assembly.RAST.CDS.128 and bin46.fa_assembly.RAST.CDS.2131 and bin46.fa_assembly.RAST.CDS.2131_mRNA and bin46.fa_assembly.RAST.CDS.1225 and bin46.fa_assembly.RAST.CDS.1616

7. L-ribulose-5-phosphate 4-epimerase, EC 5.1.3.4
   L-ribulose-5-phosphate <-> D-Xylulose5-phosphate  (cytosol)
   Genes: bin46.fa_assembly.RAST.CDS.196_mRNA and bin46.fa_assembly.RAST.CDS.196

8. D-Galacturonate aldose-ketose-isomerase, EC 5.3.1.12
   D-Galacturonate <-> D-Tagaturonate  (cytosol)
   Genes: bin46.fa_assembly.RAST.CDS.214 and bin46.fa_assembly.RAST.CDS.214_mRNA

9. D-Galacturonate aldose-ketose-isomerase, EC 5.3.1.12
   galacturonate <-> D-Tagaturonate  (cytosol)
   Genes: bin46.fa_assembly.RAST.CDS.214 and bin46.fa_assembly.RAST.CDS.214_mRNA

10. ATP:L-xylulose 1-phosphotransferase, EC 2.7.1.5
   ATP + L-Lyxulose -> ADP + H+ + L-Xylulose 1-phosphate  (cytosol)
   Genes: bin46.fa_assembly.RAST.CDS.2601_mRNA and bin46.fa_assembly.RAST.CDS.2601

11. D-altronate hydro-lyase (2-dehydro-3-deoxy-D-gluconate-forming), EC 4.2.1.7
   D-Altronate -> H2O + 2-keto-3-deoxygluconate  (cytosol)
   Genes: bin46.fa_assembly.RAST.CDS.3430_mRNA and bin46.fa_assembly.RAST.CDS.3430

12. L-Arabitol:NADP+ 1-oxidoreductase, EC 1.1.1.21
   NADP + L-Lyxitol <-> NADPH + H+ + L-Arabinose  (cytosol)
   Genes: bin46.fa_assembly.RAST.CDS.86 and bin46.fa_assembly.RAST.CDS.86_mRNA

13. L-Arabinose aldose-ketose-isomerase, EC 5.3.1.4
   L-Arabinose <-> L-Ribulose  (cytosol)
   Genes: bin46.fa_assembly.RAST.CDS.1617_mRNA and bin46.fa_assembly.RAST.CDS.1617

14. ATP:L-ribulose 5-phosphotransferase, EC 2.7.1.16
   ATP + L-Ribulose -> ADP + H+ + L-ribulose-5-phosphate  (cytosol)
   Genes: bin46.fa_assembly.RAST.CDS.885_mRNA and bin46.fa_assembly.RAST.CDS.885

15. D-mannonate hydro-lyase, EC 4.2.1.8
   D-Mannonate -> H2O + 2-keto-3-deoxygluconate  (cytosol)
   Genes: bin46.fa_assembly.RAST.CDS.147_mRNA and bin46.fa_assembly.RAST.CDS.3388_mRNA and bin46.fa_assembly.RAST.CDS.1758 and bin46.fa_assembly.RAST.CDS.1182_mRNA and bin46.fa_assembly.RAST.CDS.3523_mRNA and bin46.fa_assembly.RAST.CDS.30_mRNA and bin46.fa_assembly.RAST.CDS.1758_mRNA and bin46.fa_assembly.RAST.CDS.30 and bin46.fa_assembly.RAST.CDS.1182 and bin46.fa_assembly.RAST.CDS.147 and bin46.fa_assembly.RAST.CDS.3523 and bin46.fa_assembly.RAST.CDS.3388

16. L-lyxose aldose-ketose-isomerase, EC 5.3.1.-
   L-Lyxulose <-> L-Lyxose  (cytosol)
   Genes: bin46.fa_assembly.RAST.CDS.3034 and bin46.fa_assembly.RAST.CDS.325

17. D-glucuronate aldose-ketose-isomerase, EC 5.3.1.12
   Glucuronate <-> D-Fructuronate  (cytosol)
   Genes: bin46.fa_assembly.RAST.CDS.214 and bin46.fa_assembly.RAST.CDS.214_mRNA